290054.0 (lanl/friendlyNets): Starch and sucrose metabolism
Organism: Eubacterium coprostanoligenes
8 reactions and 10 genes.
The model file names no subsystems; reactions are grouped by the subsystem or pathway that their identifiers have in BiGG, VMH, KEGG or MetaCyc, so a group may be only a fragment of its pathway.

1. maltose glucohydrolase, EC 3.2.1.20
   H2O + Maltose → 2 D-Glucose  (cytosol)
   Genes: MCI6254229.1 or MCI6253303.1 or MCI6254796.1

2. Amylomaltase (maltotetraose), EC 2.4.1.25, 2.4.1.8, 3.2.1.20
   Maltose + Maltotetraose ⇌ D-Glucose + Maltopentaose  (cytosol)
   Genes: MCI6254372.1

3. Maltose:phosphate 1-beta-D-glucosyltransferase, EC 2.4.1.8
   Phosphate + Maltose ⇌ beta-D-Glucose 1-phosphate + D-Glucose  (cytosol)
   Genes: MCI6254809.1

4. Amylomaltase (maltopentaose), EC 2.4.1.25, 2.4.1.8, 3.2.1.20
   Maltose + Maltopentaose ⇌ Maltohexaose + D-Glucose  (cytosol)
   Genes: MCI6254372.1

5. alpha,alpha-Trehalose-6-phosphate phosphoglucohydrolase, EC 3.2.1.122, 3.2.1.93
   Trehalose 6-phosphate + H2O ⇌ D-glucose-6-phosphate + D-Glucose  (cytosol)
   Genes: MCI6254639.1

6. Amylomaltase (maltotriose), EC 2.4.1.25, 2.4.1.8, 3.2.1.20
   Amylotriose + Maltose ⇌ D-Glucose + Maltotetraose  (cytosol)
   Genes: MCI6254372.1

7. ATP:alpha-D-glucose-1-phosphate adenylyltransferase, EC 2.7.7.27
   ATP + Glucose-1-phosphate → ADPglucose + PPi  (cytosol)
   Genes: MCI6253679.1 and MCI6253680.1

8. cellobiose glucohydrolase, EC 3.2.1.21, 3.2.1.74
   CELB + H2O → 2 D-Glucose  (cytosol)
   Genes: MCI6253209.1 or MCI6253984.1